lane121s003955_bin.1.s (franciscozorrilla/soil_auxo): Purine and Pyrimidine Biosynthesis
Organism: an organism or community that the file does not name
15 reactions and 5 genes.
The model file names no subsystems; reactions are grouped by the subsystem or pathway that their identifiers have in BiGG, VMH, KEGG or MetaCyc, so a group may be only a fragment of its pathway.

1. Adenylosuccinate synthase, EC 6.3.4.4
   L-Aspartate + GTP + IMP => N6-(1,2-Dicarboxyethyl)-AMP + GDP + 2 H+ + Phosphate  (cytosol)

2. Adenylsuccinate lyase, EC 4.3.2.2
   N6-(1,2-Dicarboxyethyl)-AMP <=> AMP + Fumarate  (cytosol)
   Genes: NODE_7_length_205114_cov_160_359442_146

3. Adenylosuccinate lyase, EC 4.3.2.2
   (S)-2-[5-Amino-1-(5-phospho-D-ribosyl)imidazole-4-carboxamido]succinate <=> 5-Amino-1-(5-Phospho-D-ribosyl)imidazole-4-carboxamide + Fumarate  (cytosol)
   Genes: NODE_7_length_205114_cov_160_359442_146

4. Phosphoribosylaminoimidazolecarboxamide formyltransferase, EC 2.1.2.3
   10-Formyltetrahydrofolate + 5-Amino-1-(5-Phospho-D-ribosyl)imidazole-4-carboxamide <=> 5-Formamido-1-(5-phospho-D-ribosyl)imidazole-4-carboxamide + 5,6,7,8-Tetrahydrofolate  (cytosol)

5. IMP cyclohydrolase, EC 2.1.2.3, 3.5.4.10
   H2O + IMP <=> 5-Formamido-1-(5-phospho-D-ribosyl)imidazole-4-carboxamide  (cytosol)

6. CTP synthase (glutamine), EC 6.3.4.2
   ATP + L-Glutamine + H2O + UTP => ADP + CTP + L-Glutamate + 2 H+ + Phosphate  (cytosol)

7. Glutamine phosphoribosyldiphosphate amidotransferase, EC 2.4.2.14
   L-Glutamine + H2O + 5-Phospho-alpha-D-ribose 1-diphosphate => L-Glutamate + Diphosphate + 5-Phospho-beta-D-ribosylamine  (cytosol)
   Genes: NODE_12_length_134796_cov_150_176508_119

8. Phosphoribosylglycinamide synthase, EC 6.3.4.13
   ATP + Glycine + 5-Phospho-beta-D-ribosylamine <=> ADP + N1-(5-Phospho-D-ribosyl)glycinamide + H+ + Phosphate  (cytosol)

9. GAR transformylase-T, EC 2.1.2.-
   ATP + Formate + N1-(5-Phospho-D-ribosyl)glycinamide => ADP + N2-Formyl-N1-(5-phospho-D-ribosyl)glycinamide + H+ + Phosphate  (cytosol)

10. IMP dehydrogenase, EC 1.1.1.205
   H2O + IMP + NAD+ => H+ + NADH + Xanthosine 5'-phosphate  (cytosol)

11. GMP synthase, EC 6.3.5.2
   ATP + Ammonium + Xanthosine 5'-phosphate => AMP + GMP + 2 H+ + Diphosphate  (cytosol)
   Genes: NODE_15_length_113749_cov_107_212233_49

12. GMP synthase, EC 6.3.5.2
   ATP + L-Glutamine + H2O + Xanthosine 5'-phosphate => AMP + L-Glutamate + GMP + 2 H+ + Diphosphate  (cytosol)
   Genes: NODE_15_length_113749_cov_107_212233_49 or NODE_22_length_61289_cov_128_561516_47

13. Phosphoribosylaminoimidazole synthase, EC 6.3.3.1
   ATP + 2-(Formamido)-N1-(5-phospho-D-ribosyl)acetamidine => ADP + 5-amino-1-(5-phospho-D-ribosyl)imidazole + H+ + Phosphate  (cytosol)

14. Phosphoribosylaminoimidazolesuccinocarboxamide synthase, EC 6.3.2.6
   5-amino-1-(5-phospho-D-ribosyl)imidazole-4-carboxylate + L-Aspartate + ATP => (S)-2-[5-Amino-1-(5-phospho-D-ribosyl)imidazole-4-carboxamido]succinate + ADP + H+ + Phosphate  (cytosol)
   Genes: NODE_12_length_134796_cov_150_176508_103

15. YUMP synthetase
   Alpha-D-Ribose 5-phosphate + Uracil <=> H2O + Pseudouridine 5 phosphate  (cytosol)

Genes: NODE_7_length_205114_cov_160_359442_146, NODE_12_length_134796_cov_150_176508_119, NODE_15_length_113749_cov_107_212233_49, NODE_22_length_61289_cov_128_561516_47, NODE_12_length_134796_cov_150_176508_103